One subsystem of AGORA2 Staphylococcus aureus D30, a genome-scale metabolic model of Staphylococcus aureus D30, version 2.01: 21 reactions and 21 genes.

1. aconitase (half-reaction A, Citrate hydro-lyase), EC 4.2.1.3
   Citrate <=> cis-Aconitate + H2O  (cytosol)
   Genes: unknown gene and SAD30_RS13870

2. aconitase (half-reaction B, Isocitrate hydro-lyase), EC 4.2.1.3
   cis-Aconitate + H2O <=> Isocitrate  (cytosol)
   Genes: unknown gene and SAD30_RS13870

3. isocitrate dehydrogenase NAD irreversible
   Isocitrate + NAD+ => 2-Oxoglutarate + CO2 + NADH  (cytosol)

4. 2-oxoglutarate synthase (rev), EC 1.2.7.3
   CO2 + Reduced ferredoxin + Succinyl-CoA <=> 2-Oxoglutarate + CoA + Oxidized ferredoxin + H+  (cytosol)
   Genes: 455227.3.67_14.peg

5. 2-oxoglutarate dehydrogenase, EC 1.2.4.2
   2-Oxoglutarate + H+ + Thiamine diphosphate => 3-Carboxy-1-hydroxypropyl-ThPP + CO2  (cytosol)
   Genes: 455227.3.2546_12.peg or 455227.3.2547_11.peg

6. 3-Carboxy-1-hydroxypropyl-ThPP:lipoamide, EC 1.2.4.2
   3-Carboxy-1-hydroxypropyl-ThPP + lipoamide <=> S-Succinyldihydrolipoamide + Thiamine diphosphate  (cytosol)
   Genes: 455227.3.2546_12.peg or 455227.3.2547_11.peg

7. Isocitrate Dehydrogenase (NADP), EC 1.1.1.42
   Isocitrate + NADP+ => 2-Oxoglutarate + CO2 + NADPH  (cytosol)
   Genes: 455227.3.640_7.peg

8. Oxaloacetate synthase, reversible, EC 2.3.3.1, 2.3.3.3, 4.1.3.7
   Citrate + CoA + H+ <=> Acetyl-CoA + H2O + Oxaloacetate  (cytosol)
   Genes: 455227.3.641.peg

9. Malate Dehydrogenase, EC 1.1.1.299, 1.1.1.37
   L-malate + NAD+ <=> H+ + NADH + Oxaloacetate  (cytosol)
   Genes: 455227.3.1214_38.peg or 455227.3.250_38.peg

10. phosphoenolpyruvate carboxykinase, EC 4.1.1.49
   ATP + Oxaloacetate => ADP + CO2 + Phosphoenolpyruvate  (cytosol)
   Genes: 455227.3.2582_20.peg

11. succinate dehyrdogenase, EC 1.3.99.1
   FADH2 + Ubiquinone-8 <=> FAD + Ubiquinol-8  (cytosol)
   Genes: (SAD30_RS08545 and SAD30_RS08540) or SAD30_RS08535

12. fumarate reductase, EC 1.3.99.1
   Fumarate + Ubiquinol-8 => Ubiquinone-8 + Succinate  (cytosol)

13. succinate dehydrogenase, EC 1.3.5.2
   FAD + Succinate <=> FADH2 + Fumarate  (cytosol)
   Genes: SAD30_RS08545 and SAD30_RS08540 and SAD30_RS08535

14. Fumarase, EC 4.2.1.2
   Fumarate + H2O <=> L-malate  (cytosol)
   Genes: 455227.3.2243_36.peg

15. (S)-Malate:FAD oxidoreductase, irreversible
   FAD + L-malate => FADH2 + Oxaloacetate  (cytosol)
   Genes: SAD30_RS09140 or SAD30_RS10770

16. Malate dehydrogenase (ubiquinone 8 as acceptor), EC 1.1.5.4
   L-malate + Ubiquinone-8 => Oxaloacetate + Ubiquinol-8  (cytosol)
   Genes: 455227.3.845_40.peg

17. Malate dehydrogenase (menaquinone 8 as acceptor), EC 1.1.5.4
   L-malate + Menaquinone 8 => Menaquinol 8 + Oxaloacetate  (cytosol)
   Genes: 455227.3.845_40.peg

18. succinate dehydrogenase (irreversible), EC 1.3.5.2
   Ubiquinone-8 + Succinate => Fumarate + Ubiquinol-8  (cytosol)
   Genes: 455227.3.703_32.peg or 455227.3.704_27.peg or 455227.3.705_28.peg

19. succinate dehydrogenase (irreversible) (menaquinone8)
   Menaquinone 8 + Succinate => Fumarate + Menaquinol 8  (cytosol)
   Genes: 455227.3.703_32.peg or 455227.3.704_27.peg or 455227.3.705_28.peg

20. succinyl-CoA synthetase (ADP-forming), EC 6.2.1.5
   ATP + CoA + Succinate <=> ADP + phosphate + Succinyl-CoA  (cytosol)
   Genes: 455227.3.111_20.peg or 455227.3.112_21.peg

21. succinyl-CoA:enzyme N6-(dihydrolipoyl)lysine S-succinyltransferase, irreversible
   dihydrolipoamide + Succinyl-CoA => S-Succinyldihydrolipoamide + CoA  (cytosol)
   Genes: 455227.3.2546_12.peg or 455227.3.2547_11.peg

Genes: 455227.3.2546_12.peg, 455227.3.2547_11.peg, SAD30_RS13870, 455227.3.2243_36.peg, 455227.3.640_7.peg, SAD30_RS09140, SAD30_RS10770, 455227.3.1214_38.peg, 455227.3.250_38.peg, 455227.3.845_40.peg, 455227.3.641.peg, 455227.3.67_14.peg, 455227.3.2582_20.peg, SAD30_RS08545, SAD30_RS08540, SAD30_RS08535, 455227.3.703_32.peg, 455227.3.704_27.peg, 455227.3.705_28.peg, 455227.3.111_20.peg, 455227.3.112_21.peg

Subsystem: Citric acid cycle